One subsystem of EMBL GEMs Bifidobacterium breve DSM 20213 JCM 1192, a genome-scale metabolic model of Bifidobacterium breve DSM 20213 JCM 1192: 32 reactions and 19 genes.
The model file names no subsystems; reactions are grouped by the subsystem or pathway that their identifiers have in BiGG, VMH, KEGG or MetaCyc, so a group may be only a fragment of its pathway.

- 4-Aminobutanoate [extracellular space] + H+ [extracellular space] <=> 4-Aminobutanoate [cytosol] + H+ [cytosol]. 4 aminobutyrate reversible transport in via proton symport, no gene assigned.
- Acetaldehyde [extracellular space] <=> Acetaldehyde [cytosol]. Acetaldehyde reversible transport, spontaneous (no gene).
- N-Acetylneuraminate [extracellular space] + H+ [extracellular space] => N-Acetylneuraminate [cytosol] + H+ [cytosol]. N-acetylneuraminate proton symport, encoded by BBBR_RS07140.
- L-Alanine [extracellular space] + H+ [extracellular space] <=> L-Alanine [cytosol] + H+ [cytosol]. L alanine reversible transport via proton symport, encoded by BBBR_RS09410.
- L-Arginine [extracellular space] + H+ [extracellular space] => L-Arginine [cytosol] + H+ [cytosol]. L arganine reversible transport via proton symport, encoded by BBBR_RS02385.
- Benzoate [extracellular space] <=> Benzoate [cytosol]. Benzoate transport (diffusion), spontaneous (no gene).
- CO2 [extracellular space] <=> CO2 [cytosol]. CO2 transporter via diffusion, spontaneous (no gene).
- ATP [cytosol] + H2O [cytosol] + Meso-2,6-Diaminoheptanedioate [extracellular space] => Meso-2,6-Diaminoheptanedioate [cytosol] + ADP [cytosol] + H+ [cytosol] + Phosphate [cytosol]. M-diaminopimelic acid ABC transport, no gene assigned.
- L-Fucose [extracellular space] + H+ [extracellular space] <=> L-Fucose [cytosol] + H+ [cytosol]. L-fucose transport via proton symport, encoded by BBBR_RS08905.
- Fumarate [extracellular space] + 3 H+ [extracellular space] => Fumarate [cytosol] + 3 H+ [cytosol]. Fumarate transport via proton symport (3 H), encoded by dcuC.
- D-Glucose [extracellular space] + H+ [extracellular space] => D-Glucose [cytosol] + H+ [cytosol]. D-glucose transport in via proton symport, encoded by BBBR_RS11380.
- Glycolate [extracellular space] + H+ [extracellular space] <=> Glycolate [cytosol] + H+ [cytosol]. Glycolate transport via proton symport, reversible, no gene assigned.
- Glycerol [cytosol] <=> Glycerol [extracellular space]. Glycerol transport via channel, encoded by BBBR_RS01160.
- Glycine [extracellular space] + H+ [extracellular space] <=> Glycine [cytosol] + H+ [cytosol]. Glycine reversible transport via proton symport, encoded by BBBR_RS09410.
- Guanine [extracellular space] + H+ [extracellular space] => Guanine [cytosol] + H+ [cytosol]. Guanine reversible transport via proton symport, encoded by BBBR_RS08605.
- H2O [extracellular space] <=> H2O [cytosol]. H2O transport via diffusion, encoded by BBBR_RS04920 (can also be spontaneous).
- Hydrogen sulfide [extracellular space] <=> Hydrogen sulfide [cytosol]. H2St, spontaneous (no gene).
- H+ [extracellular space] + Hypoxanthine [extracellular space] => H+ [cytosol] + Hypoxanthine [cytosol]. Hypoxanthine reversible transport via proton symport, encoded by BBBR_RS08605.
- H+ [extracellular space] + Potassium [extracellular space] => H+ [cytosol] + Potassium [cytosol]. Potassium reversible transport  via proton symport, encoded by BBBR_RS09305.
- H+ [extracellular space] + Lactose [extracellular space] <=> H+ [cytosol] + Lactose [cytosol]. Lactose transport via proton symport, no gene assigned.
- H+ [extracellular space] + L-Lactate [extracellular space] <=> H+ [cytosol] + L-Lactate [cytosol]. L lactate reversible transport via proton symport, encoded by BBBR_RS06960.
- H+ [extracellular space] + Melibiose [extracellular space] => H+ [cytosol] + Melibiose [cytosol]. Melibiose transport in via symport, encoded by BBBR_RS07880.
- Sodium [cytosol] + H+ [extracellular space] => H+ [cytosol] + Sodium [extracellular space]. Sodium proton antiporter  HNA is 11, encoded by BBBR_RS09545 or BBBR_RS01550.
- Ammonium [extracellular space] <=> Ammonium [cytosol]. Ammonia reversible transport, encoded by BBBR_RS01005 (can also be spontaneous).
- O2 [extracellular space] <=> O2 [cytosol]. O2 transport  diffusion, spontaneous (no gene).
- H+ [extracellular space] + Phosphate [extracellular space] <=> H+ [cytosol] + Phosphate [cytosol]. Phosphate reversible transport via symport, encoded by BBBR_RS04170.
- H+ [extracellular space] + L-Proline [extracellular space] <=> H+ [cytosol] + L-Proline [cytosol]. L proline reversible transport via proton symport, encoded by BBBR_RS09425 or WP_032738203.1 or BBBR_RS07140.
- Sodium [extracellular space] + L-Proline [extracellular space] => Sodium [cytosol] + L-Proline [cytosol]. Na+/Proline-L symporter, encoded by WP_032738203.1.
- H+ [extracellular space] + Pyruvate [extracellular space] <=> H+ [cytosol] + Pyruvate [cytosol]. Pyruvate transport in via proton symport, encoded by BBBR_RS06960.
- Spermidine [cytosol] + H+ [extracellular space] => H+ [cytosol] + Spermidine [extracellular space]. Spermidine transport out via proton antiport, encoded by BBBR_RS09595.
- L Sorbose [extracellular space] <=> L Sorbose [cytosol]. L sorbose reversible transport, no gene assigned.
- H+ [extracellular space] + Xanthosine [extracellular space] <=> H+ [cytosol] + Xanthosine [cytosol]. Xanthosine transport in via proton symport, no gene assigned.

Subsystem: Transport, extracellular